AGORA2 Klebsiella oxytoca 11492 1: Tetrahydrobiopterin metabolism
Organism: Klebsiella oxytoca 11492 1
3 reactions and 2 genes.
Reactions are grouped by the subsystem they have in other AGORA2 strains.

reaction | equation | compartment | EC | gene rule | PMID
6, 7-Dihydropteridine Reductase | 6,7-dihydrobiopterin + H+ + NADH -> NAD+ + 5,6,7,8-tetrahydrobiopterin | cytoplasm | 1.5.1.34 | O3W_RS0118245 | -
GTP Cyclohydrolase I | GTP + H2O -> 7,8-dihydroneopterin 3-triphosphate(4-) + Formate + H+ | cytoplasm | 3.5.4.16 | 1134455.3.4583_1.peg | -
NADPH:6, 7-Dihydropteridine Oxidoreductase Ec:1.5.1.34 | 6,7-dihydrobiopterin + H+ + NADPH -> NADP+ + 5,6,7,8-tetrahydrobiopterin | cytoplasm | - | O3W_RS0118245 | -

Genes: O3W_RS0118245, 1134455.3.4583_1.peg